Glyoxylate and dicarboxylate metabolism - Geobacillus sp. C56-T3
KEGG pathway gct00630
Organism: Geobacillus sp. C56-T3 (Prokaryotes > Bacteria > Bacilli > Geobacillus)
Derived from the reference map by orthology, which does not show that the pathway is active here.
Class: Metabolism > Carbohydrate metabolism

[Glyoxylate cycle (module M00012, complete in this genome)]
1) Acetyl-CoA + Oxaloacetate <=> Citrate. Citrate + CoA <=> Acetyl-CoA + H2O + Oxaloacetate (R00351, EC 2.3.3.5). Catalysed by 2-methylcitrate synthase: GC56T3_0757.
2) Citrate <=> cis-Aconitate. Citrate <=> cis-Aconitate + H2O (R01325, EC 4.2.1.3). Catalysed by aconitate hydratase A / 2-methylisocitrate dehydratase: GC56T3_2200.
3) cis-Aconitate <=> Isocitrate. Isocitrate <=> cis-Aconitate + H2O (R01900, EC 4.2.1.3). Catalysed by aconitate hydratase A / 2-methylisocitrate dehydratase: GC56T3_2200.
4) Isocitrate => Glyoxylate. Isocitrate <=> Succinate + Glyoxylate (R00479, EC 4.1.3.1). Catalysed by isocitrate/methylisocitrate lyase: GC56T3_2885.
5) Acetyl-CoA + Glyoxylate <=> (S)-Malate. (S)-Malate + CoA <=> Acetyl-CoA + H2O + Glyoxylate (R00472, EC 2.3.3.9). Catalysed by malate synthase: GC56T3_1977.
6) (S)-Malate <=> Oxaloacetate. (S)-Malate + NAD+ <=> Oxaloacetate + NADH + H+ (R00342, EC 1.1.1.37). Catalysed by malate dehydrogenase: GC56T3_0759.

[Propanoyl-CoA metabolism, propanoyl-CoA => succinyl-CoA (module M00741, partly present)]
1) Propanoyl-CoA => (S)-Methylmalonyl-CoA. ATP + Propanoyl-CoA + HCO3- <=> ADP + Orthophosphate + (S)-Methylmalonyl-CoA (R01859, EC 6.4.1.3). Catalysed by propionyl-CoA carboxylase beta subunit: GC56T3_1146.
2) (S)-Methylmalonyl-CoA => (R)-Methylmalonyl-CoA. (R)-Methylmalonyl-CoA <=> (S)-Methylmalonyl-CoA (R02765, EC 5.1.99.1). Catalysed by methylmalonyl-CoA/ethylmalonyl-CoA epimerase: GC56T3_1145.
3) (R)-Methylmalonyl-CoA <=> Succinyl-CoA (R00833, EC 5.4.99.2). Catalysed by methylmalonyl-CoA mutase: GC56T3_1125, GC56T3_1126.

[Further reactions]
- Acetyl-CoA => Acetoacetyl-CoA. 2 Acetyl-CoA <=> CoA + Acetoacetyl-CoA (R00238, EC 2.3.1.9). Catalysed by acetyl-CoA C-acetyltransferase: GC56T3_1853, GC56T3_3381.
- (R)-3-Hydroxybutanoyl-CoA => Crotonoyl-CoA. (R)-3-Hydroxybutanoyl-CoA <=> Crotonoyl-CoA + H2O (R03027, EC 4.2.1.55). Catalysed by 3-hydroxybutyryl-CoA dehydratase: GC56T3_1395.
- (2S)-Ethylmalonyl-CoA <=> (2R)-Ethylmalonyl-CoA (R09979, EC 5.1.99.1). Catalysed by methylmalonyl-CoA/ethylmalonyl-CoA epimerase: GC56T3_1145.
- Glycolate + Oxygen <=> Glyoxylate + Hydrogen peroxide (R00475, EC 1.1.3.15). Catalysed by glycolate dehydrogenase FAD-linked subunit: GC56T3_1978; glycolate dehydrogenase FAD-binding subunit: GC56T3_1980; glycolate dehydrogenase iron-sulfur subunit: GC56T3_1979.
- Glycine => L-Serine. 5,10-Methylenetetrahydrofolate + Glycine + H2O <=> Tetrahydrofolate + L-Serine (R00945, EC 2.1.2.1). Catalysed by glycine hydroxymethyltransferase: GC56T3_3353.
- Hydroxypyruvate => D-Glycerate. D-Glycerate + NAD+ <=> Hydroxypyruvate + NADH + H+ (R01388, EC 1.1.1.26). Catalysed by glyoxylate reductase: GC56T3_0540.
- Glycine => Ammonia. Glycine + Tetrahydrofolate + NAD+ <=> 5,10-Methylenetetrahydrofolate + Ammonia + CO2 + NADH + H+ (R01221, EC 1.4.1.27). Catalysed by glycine cleavage system P protein (glycine dehydrogenase) subunit 1: GC56T3_1063; glycine cleavage system P protein (glycine dehydrogenase) subunit 2: GC56T3_1064; dihydrolipoyl dehydrogenase: GC56T3_1111, GC56T3_2512; glycine cleavage system T protein (aminomethyltransferase): GC56T3_1062; glycine cleavage system H protein: GC56T3_0499.
- Formate <=> CO2. Formate + NAD+ <=> H+ + CO2 + NADH (R00519, EC 1.17.1.9). Catalysed by formate dehydrogenase major subunit: GC56T3_3012.
- Glycolate => Glyoxylate. Glycolate + Acceptor <=> Glyoxylate + Reduced acceptor (R00476, EC 1.1.99.14). Catalysed by glycolate dehydrogenase FAD-linked subunit: GC56T3_1978; glycolate dehydrogenase FAD-binding subunit: GC56T3_1980; glycolate dehydrogenase iron-sulfur subunit: GC56T3_1979.
- Glycolate <=> Glyoxylate. Glycolate + NAD+ <=> Glyoxylate + NADH + H+ (R00717, EC 1.1.1.26). Catalysed by glyoxylate reductase: GC56T3_0540.
- L-Glutamate => L-Glutamine. ATP + L-Glutamate + Ammonia <=> ADP + Orthophosphate + L-Glutamine (R00253, EC 6.3.1.2). Catalysed by glutamine synthetase: GC56T3_1872, GC56T3_2224.
- Hydroxypyruvate <=> 2-Hydroxy-3-oxopropanoate (R01394, EC 5.3.1.22). Catalysed by hydroxypyruvate isomerase: GC56T3_1982.
- D-Glycerate => 2-Phospho-D-glycerate. D-Glycerate + ATP <=> 2-Phospho-D-glycerate + ADP (R08572, EC 2.7.1.165). Catalysed by glycerate 2-kinase: GC56T3_3447.
- Acetate => Acetyl-CoA. ATP + Acetate + CoA <=> AMP + Diphosphate + Acetyl-CoA (R00235, EC 6.2.1.1). Catalysed by acetyl-CoA synthetase: GC56T3_0687, GC56T3_0699, GC56T3_0733.
- 4-Hydroxy-2-oxoglutarate <=> Pyruvate + Glyoxylate (R00470, EC 4.1.3.42). Catalysed by 2-dehydro-3-deoxyphosphogluconate aldolase / (4S)-4-hydroxy-2-oxoglutarate aldolase: GC56T3_1558, GC56T3_1649.
- N-Formylderivatives => Formate. 10-Formyltetrahydrofolate + H2O <=> Formate + Tetrahydrofolate (R00944, EC 3.5.1.10). Catalysed by formyltetrahydrofolate deformylase: GC56T3_1805.
- N-Formylderivatives => Formate. L-Formylkynurenine + H2O <=> Formate + L-Kynurenine (R01959, EC 3.5.1.9). Catalysed by arylformamidase: GC56T3_1168.

[Modules complete in this genome]
- Glyoxylate cycle (M00012)
- Glycine cleavage system (M00621)
